Lactobacillus plantarum strain E2C5 (Tjmoutinho/Lactobacillus): Steroid biosynthesis
Organism: Lactiplantibacillus plantarum
4 reactions and 1 gene.
The model file names no subsystems; reactions are grouped by the subsystem or pathway that their identifiers have in BiGG, VMH, KEGG or MetaCyc, so a group may be only a fragment of its pathway.

reaction | equation | compartment | EC | gene rule | PMID
rxn07312 | S-Adenosyl-L-methionine + Cycloartenol ⇌ S-Adenosyl-homocysteine + H+ + 24-Methylenecycloartanol | cytosol | 2.1.1.41 | 1590_._194_._peg_._2939 | -
S-Adenosyl-L-methionine:zymosterol C-methyltransferase | S-Adenosyl-L-methionine + Zymosterol ⇌ S-Adenosyl-homocysteine + H+ + Fecosterol | cytosol | 2.1.1.41 | 1590_._194_._peg_._2939 | -
(S)-2,3-Epoxysqualene mutase (cyclizing, lanosterol-forming) | Lanosterol → Squalene 2,3-oxide | cytosol | 5.4.99.7 | - | -
squalene,NADPH:oxygen oxidoreductase (2,3-epoxidizing) | H2O + NADP + Squalene 2,3-oxide → NADPH + O2 + H+ + Supraene | cytosol | 1.14.13.132, 1.14.99.7 | - | -